Inositol phosphate metabolism in Yarrowia lipolytica
Subsystem of Genome-scale model of Yarrowia lipolytica W29 (yhong075-sketch/iyali26_gem), a genome-scale metabolic model of Yarrowia lipolytica. It holds 68 reactions and 33 genes.

1. 4PP-IP5 depyrophosphorylation to IP6 (R53), EC 3.6.1.52, 2.7.4.24
   H2O + 4-diphospho-1D-myo-inositol pentakisphosphate ⇌ phosphate + myo-inositol hexakisphosphate  (cytoplasm)
   Genes: YALI1_B17927g or COBRAProtein53

2. 5-diphosphoinositol-1,2,3,4,6-pentakisphosphate synthase (R63), EC 2.7.4.21, 2.7.-.-
   myo-inositol hexakisphosphate + ATP → 13 H+_p+1 + ADP + 5-diphospho-1D-myo-inositol pentakisphosphate  (cytoplasm)
   Genes: YALI1_F18897g

3. 5-diphosphoinositol-1,2,3,4,6-pentakisphosphate diphosphohydrolase (R62), EC 3.6.1.52
   H2O + 5-diphospho-1D-myo-inositol pentakisphosphate + 13 H+_p+1 → phosphate + myo-inositol hexakisphosphate  (cytoplasm)
   Genes: COBRAProtein53

4. 5PP-IP5 pyrophosphorylation to 4,5-PP2-IP4 (R68), EC 2.7.4.24
   13 H+_p+1 + phosphate + 5-diphospho-1D-myo-inositol pentakisphosphate ⇌ H2O + 4,5-bis(diphospho)-1D-myo-inositol tetrakisphosphate  (cytoplasm)
   Genes: YALI1_B17927g

5. 5PP-IP5 pyrophosphorylation to 5,6-PP2-IP4 (R69), EC 2.7.4.24
   13 H+_p+1 + phosphate + 5-diphospho-1D-myo-inositol pentakisphosphate ⇌ H2O + 5,6-bis(diphospho)-1D-myo-inositol tetrakisphosphate  (cytoplasm)
   Genes: YALI1_B17927g

6. diphosphoinositol-1,3,4,6-tetrakisphosphate diphosphohydrolase (R284)
   3 H2O + 5,6-bis(diphospho)-1D-myo-inositol tetrakisphosphate → 6 H+_p+1 + 3 phosphate + myo-inositol 1,3,4,5,6-pentakisphosphate  (cytoplasm)
   Genes: COBRAProtein53

7. diphosphoinositol-1,3,4,6-tetrakisphosphate synthase (R285), EC 2.7.1.158, 2.7.-.-
   5 H+_p+1 + 2 phosphate + ATP + myo-inositol 1,3,4,5,6-pentakisphosphate → 2 H2O + ADP + 5,6-bis(diphospho)-1D-myo-inositol tetrakisphosphate  (cytoplasm)
   Genes: YALI1_F18897g

8. myo-inositol 1-phosphatase (R558), EC 3.1.3.25
   H2O + 1D-myo-inositol 1-phosphate + 2 H+_p+1 → phosphate + myo-inositol  (cytoplasm)
   Genes: YALI1_D05440g

9. 4PP-IP5 pyrophosphorylation to 4,5-PP2-IP4 (R54), EC 2.7.-.-
   4-diphospho-1D-myo-inositol pentakisphosphate + ATP → 4,5-bis(diphospho)-1D-myo-inositol tetrakisphosphate + ADP  (cytoplasm)
   Genes: YALI1_F18897g

10. 6PP-IP5 depyrophosphorylation to IP6 (R72), EC 3.6.1.52, 2.7.4.24
   H2O + 6-diphospho-1D-myo-inositol pentakisphosphate → phosphate + myo-inositol hexakisphosphate  (cytoplasm)
   Genes: YALI1_B17927g or COBRAProtein53

11. 6PP-IP5 pyrophosphorylation to 5,6-PP2-IP4 (R73), EC 2.7.-.-
   ATP + 6-diphospho-1D-myo-inositol pentakisphosphate → ADP + 5,6-bis(diphospho)-1D-myo-inositol tetrakisphosphate  (cytoplasm)
   Genes: YALI1_F18897g

12. myo-inositol-1-phosphate synthase (R559), EC 5.5.1.4
   D-glucose 6-phosphate → 1D-myo-inositol 1-phosphate + 2 H+_p+1  (cytoplasm)
   Genes: YALI1_B05798g

13. phosphatidylinositol 3-kinase (R665), EC 2.7.1.137
   ATP + 1-phosphatidyl-1D-myo-inositol → 1-phosphatidyl-1D-myo-inositol 3-phosphate + ADP + H+_p+1  (vacuolar membrane)
   Genes: YALI1_F13097g or COBRAProtein584

14. 1-phosphatidylinositol-3-phosphate 5-kinase (R7), EC 2.7.1.150
   1-phosphatidyl-1D-myo-inositol 3-phosphate + ATP → 1-phosphatidyl-1D-myo-inositol 3,5-bisphosphate + ADP + H+_p+1  (vacuolar membrane)
   Genes: YALI1_E34425g

15. PI 3,5-P2 phosphatase (R1757)
   1-phosphatidyl-1D-myo-inositol 3,5-bisphosphate + H2O → 1-phosphatidyl-1D-myo-inositol 3-phosphate + phosphate  (vacuolar membrane)
   Genes: YALI1_E39248g and YALI1_B29562g

16. phosphatidylinositol 4-kinase (R1716), EC 2.7.1.67
   ATP + 1-phosphatidyl-1D-myo-inositol → ADP + H+_p+1 + 1-phosphatidyl-1D-myo-inositol 4-phosphate  (vacuolar membrane)
   Genes: COBRAProtein899

17. lysoPI acyltransferase, ER membrane (R1719)
   acyl-CoA + sn-2-acyl-1-lysophosphatidylinositol ⇌ CoA + 1-phosphatidyl-1D-myo-inositol  (endosomal membrane)
   Genes: YALI1_F04157g

18. PI 4,5-P2 phospholipase C (R1740), EC 3.1.4.11
   H2O + 1-phosphatidyl-1D-myo-inositol 4,5-bisphosphate → H+_p+1 + diglyceride + 1D-myo-inositol 1,4,5-trisphosphate  (cytoplasm)
   Genes: YALI1_C05570g

19. PI 3-P phosphatase (R1746)
   H2O + 1-phosphatidyl-1D-myo-inositol 3-phosphate → phosphate + 1-phosphatidyl-1D-myo-inositol  (endosomal membrane)
   Genes: YALI1_D07665g

20. PI 3-P phosphatase (R1747)
   H2O + 1-phosphatidyl-1D-myo-inositol 3-phosphate → phosphate + 1-phosphatidyl-1D-myo-inositol  (Golgi membrane)
   Genes: YALI1_D07665g

21. inositolphosphotransferase (R1815), EC 4.6.1.13
   mannosylinositol phosphorylceramide A (C24) [Golgi apparatus] + 1-phosphatidyl-1D-myo-inositol [Golgi membrane] → inositol phosphomannosylinositol phosphoceramide A (C24) [Golgi apparatus] + diglyceride [Golgi membrane]
   Genes: YALI1_E19647g Closed in the default model.

22. inositolphosphotransferase (R1816), EC 4.6.1.13
   mannosylinositol phosphorylceramide A (C26) [Golgi apparatus] + 1-phosphatidyl-1D-myo-inositol [Golgi membrane] → inositol phosphomannosylinositol phosphoceramide A (C26) [Golgi apparatus] + diglyceride [Golgi membrane]
   Genes: YALI1_E19647g Closed in the default model.

23. inositolphosphotransferase (R1817), EC 4.6.1.13
   mannosylinositol phosphorylceramide B' (C24) [Golgi apparatus] + 1-phosphatidyl-1D-myo-inositol [Golgi membrane] → inositol phosphomannosylinositol phosphoceramide B' (C24) [Golgi apparatus] + diglyceride [Golgi membrane]
   Genes: YALI1_E19647g Closed in the default model.

24. Reaction (R2048)
   mannosylinositol phosphorylceramide B' (C24) + 1D-myo-inositol 1-phosphate + 2 H+_p+1 ⇌ inositol phosphomannosylinositol phosphoceramide B' (C24) + H2O  (Golgi apparatus)
   Genes: COBRAProtein990

25. inositolphosphotransferase (R1818), EC 4.6.1.13
   mannosylinositol phosphorylceramide B' (C26) [Golgi apparatus] + 1-phosphatidyl-1D-myo-inositol [Golgi membrane] → inositol phosphomannosylinositol phosphoceramide B' (C26) [Golgi apparatus] + diglyceride [Golgi membrane]
   Genes: YALI1_E19647g Closed in the default model.

26. inositolphosphotransferase (R1819), EC 4.6.1.13
   mannosylinositol phosphorylceramide B (C24) [Golgi apparatus] + 1-phosphatidyl-1D-myo-inositol [Golgi membrane] → inositol phosphomannosylinositol phosphoceramide B (C24) [Golgi apparatus] + diglyceride [Golgi membrane]
   Genes: YALI1_E19647g Closed in the default model.

27. inositolphosphotransferase (R1820), EC 4.6.1.13
   mannosylinositol phosphorylceramide B (C26) [Golgi apparatus] + 1-phosphatidyl-1D-myo-inositol [Golgi membrane] → inositol phosphomannosylinositol phosphoceramide B (C26) [Golgi apparatus] + diglyceride [Golgi membrane]
   Genes: YALI1_E19647g Closed in the default model.

28. inositolphosphotransferase (R1821), EC 4.6.1.13
   mannosylinositol phosphorylceramide C (C24) [Golgi apparatus] + 1-phosphatidyl-1D-myo-inositol [Golgi membrane] → inositol phosphomannosylinositol phosphoceramide C (C24) [Golgi apparatus] + diglyceride [Golgi membrane]
   Genes: YALI1_E19647g Closed in the default model.

29. inositolphosphotransferase (R1822), EC 4.6.1.13
   mannosylinositol phosphorylceramide C (C26) [Golgi apparatus] + 1-phosphatidyl-1D-myo-inositol [Golgi membrane] → inositol phosphomannosylinositol phosphoceramide C (C26) [Golgi apparatus] + diglyceride [Golgi membrane]
   Genes: YALI1_E19647g Closed in the default model.

30. inositolphosphotransferase (R1823), EC 4.6.1.13
   mannosylinositol phosphorylceramide D (C24) [Golgi apparatus] + 1-phosphatidyl-1D-myo-inositol [Golgi membrane] → inositol phosphomannosylinositol phosphoceramide D (C24) [Golgi apparatus] + diglyceride [Golgi membrane]
   Genes: YALI1_E19647g Closed in the default model.

31. inositolphosphotransferase (R1824), EC 4.6.1.13
   mannosylinositol phosphorylceramide D (C26) [Golgi apparatus] + 1-phosphatidyl-1D-myo-inositol [Golgi membrane] → inositol phosphomannosylinositol phosphoceramide D (C26) [Golgi apparatus] + diglyceride [Golgi membrane]
   Genes: YALI1_E19647g Closed in the default model.

32. IPC synthase (R1825), EC 4.6.1.13
   ceramide-2'-(C24) [Golgi apparatus] + 1-phosphatidyl-1D-myo-inositol [Golgi membrane] → diglyceride [Golgi membrane] + inositol-P-ceramide B'-(C24) [Golgi apparatus]
   Genes: YALI1_E19647g Closed in the default model.

33. IPC synthase (R1826), EC 4.6.1.13
   ceramide-2'-(C26) [Golgi apparatus] + 1-phosphatidyl-1D-myo-inositol [Golgi membrane] → diglyceride [Golgi membrane] + inositol-P-ceramide B'-(C26) [Golgi apparatus]
   Genes: YALI1_E19647g Closed in the default model.

34. IPC synthase (R1827), EC 4.6.1.13
   ceramide-3-(C24) [Golgi apparatus] + 1-phosphatidyl-1D-myo-inositol [Golgi membrane] → diglyceride [Golgi membrane] + inositol-P-ceramide C-(C24) [Golgi apparatus]
   Genes: YALI1_E19647g Closed in the default model.

35. IPC synthase (R1828), EC 4.6.1.13
   ceramide-3-(C26) [Golgi apparatus] + 1-phosphatidyl-1D-myo-inositol [Golgi membrane] → diglyceride [Golgi membrane] + inositol-P-ceramide C-(C26) [Golgi apparatus]
   Genes: YALI1_E19647g Closed in the default model.

36. IPC synthase (R1829), EC 4.6.1.13
   ceramide-1-(C24) [Golgi apparatus] + 1-phosphatidyl-1D-myo-inositol [Golgi membrane] → diglyceride [Golgi membrane] + inositol-P-ceramide A-(C24) [Golgi apparatus]
   Genes: YALI1_E19647g Closed in the default model.

37. IPC synthase (R1830), EC 4.6.1.13
   ceramide-1-(C26) [Golgi apparatus] + 1-phosphatidyl-1D-myo-inositol [Golgi membrane] → diglyceride [Golgi membrane] + inositol-P-ceramide A-(C26) [Golgi apparatus]
   Genes: YALI1_E19647g Closed in the default model.

38. IPC synthase (R1831), EC 4.6.1.13
   ceramide-2-(C24) [Golgi apparatus] + 1-phosphatidyl-1D-myo-inositol [Golgi membrane] → diglyceride [Golgi membrane] + inositol-P-ceramide B-(C24) [Golgi apparatus]
   Genes: YALI1_E19647g Closed in the default model.

39. IPC synthase (R1832), EC 4.6.1.13
   ceramide-2-(C26) [Golgi apparatus] + 1-phosphatidyl-1D-myo-inositol [Golgi membrane] → diglyceride [Golgi membrane] + inositol-P-ceramide B-(C26) [Golgi apparatus]
   Genes: YALI1_E19647g Closed in the default model.

40. IPC synthase (R1833), EC 4.6.1.13
   ceramide-4-(C24) [Golgi apparatus] + 1-phosphatidyl-1D-myo-inositol [Golgi membrane] → diglyceride [Golgi membrane] + inositol-P-ceramide D-(C24) [Golgi apparatus]
   Genes: YALI1_E19647g Closed in the default model.

41. IPC synthase (R1834), EC 4.6.1.13
   ceramide-4-(C26) [Golgi apparatus] + 1-phosphatidyl-1D-myo-inositol [Golgi membrane] → diglyceride [Golgi membrane] + inositol-P-ceramide D-(C26) [Golgi apparatus]
   Genes: YALI1_E19647g Closed in the default model.

42. phosphatidylinositol 4-kinase (R1837), EC 2.7.1.67
   ATP + 1-phosphatidyl-1D-myo-inositol → H+_p+1 + ADP + 1-phosphatidyl-1D-myo-inositol 4-phosphate  (Golgi membrane)
   Genes: YALI1_B03719g or YALI1_E18242g

43. PI 4-P phosphatase (R1751)
   H2O + 1-phosphatidyl-1D-myo-inositol 4-phosphate → phosphate + 1-phosphatidyl-1D-myo-inositol  (Golgi membrane)
   Genes: YALI1_D07665g

44. PI 3,5-P2 phosphatase (R1753), EC 3.1.3.36
   H2O + 1-phosphatidyl-1D-myo-inositol 3,5-bisphosphate → phosphate + 1-phosphatidyl-1D-myo-inositol 3-phosphate  (cytoplasm)
   Genes: YALI1_D08205g

45. PI 3-P phosphatase (R1745), EC 3.1.3.36
   H2O + 1-phosphatidyl-1D-myo-inositol 3-phosphate → phosphate + 1-phosphatidyl-1D-myo-inositol  (cytoplasm)
   Genes: YALI1_D08205g or COBRAProtein918

46. 1-Phosphatidyl-D-myo-inositol inositolphosphohydrolase (R2171), EC 4.6.1.13, 3.1.4.11, 3.1.4.3
   100 H2O + 1-phosphatidyl-1D-myo-inositol → 100 H+_p+1 + 100 1D-myo-inositol 1-phosphate + 1,2-Diacyl-sn-glycerol  (cytoplasm)
   Genes: YALI1_D13510g

47. PI 4,5-P2 phosphatase (R1755), EC 3.1.3.36
   H2O + 1-phosphatidyl-1D-myo-inositol 4,5-bisphosphate → phosphate + 1-phosphatidyl-1D-myo-inositol 4-phosphate  (cytoplasm)
   Genes: YALI1_D08205g

48. PI 4-P phosphatase (R1749), EC 3.1.3.36
   H2O + 1-phosphatidyl-1D-myo-inositol 4-phosphate → phosphate + 1-phosphatidyl-1D-myo-inositol  (cytoplasm)
   Genes: YALI1_D08205g

49. PI 4,5-P2 phosphatase (R1756)
   H2O + 1-phosphatidyl-1D-myo-inositol 4,5-bisphosphate → phosphate + 1-phosphatidyl-1D-myo-inositol 4-phosphate  (endosomal membrane)
   Genes: YALI1_F16045g

50. PI 4-P phosphatase (R1750)
   H2O + 1-phosphatidyl-1D-myo-inositol 4-phosphate → phosphate + 1-phosphatidyl-1D-myo-inositol  (endosomal membrane)
   Genes: YALI1_D07665g

51. phosphatidylinositol 4-kinase (R1838), EC 2.7.1.67
   ATP + 1-phosphatidyl-1D-myo-inositol → H+_p+1 + ADP + 1-phosphatidyl-1D-myo-inositol 4-phosphate  (nucleus)
   Genes: YALI1_B03719g

52. phosphatidylinositol-4-phosphate 5-kinase (R1840), EC 2.7.1.68
   ATP + 1-phosphatidyl-1D-myo-inositol 4-phosphate → H+_p+1 + ADP + 1-phosphatidyl-1D-myo-inositol 4,5-bisphosphate  (nucleus)
   Genes: YALI1_F30903g

53. PI 4,5-P2 phospholipase C (R1741), EC 3.1.4.11
   H2O + 1-phosphatidyl-1D-myo-inositol 4,5-bisphosphate → H+_p+1 + 1D-myo-inositol 1,4,5-trisphosphate + diglyceride  (nucleus)
   Genes: YALI1_C05570g

54. inositol-1,3,4,5,6-pentakisphosphate 2-kinase (R422), EC 2.7.1.158
   ATP + H+_p+1 + myo-inositol 1,3,4,5,6-pentakisphosphate → ADP + myo-inositol hexakisphosphate  (nucleus)
   Genes: COBRAProtein446

55. inositol-1,3,4,5-triphosphate 6-kinase, nucleus (R423), EC 2.7.-.-
   ATP + H+_p+1 + 1D-myo-inositol 1,3,4,5-tetrakisphosphate → myo-inositol 1,3,4,5,6-pentakisphosphate + ADP  (nucleus)
   Genes: YALI1_B14978g

56. inositol-1,4,5,6- tetrakisphosphate 3-kinase, nucleus (R424), EC 2.7.1.151, 2.7.-.-
   ATP + H+_p+1 + 1D-myo-inositol 1,4,5,6-tetrakisphosphate → myo-inositol 1,3,4,5,6-pentakisphosphate + ADP  (nucleus)
   Genes: YALI1_B14978g

57. inositol-1,4,5-triphosphate 6-kinase, nucleus (R425), EC 2.7.1.151, 2.7.-.-
   ATP + 1D-myo-inositol 1,4,5-trisphosphate → 8 H+_p+1 + ADP + 1D-myo-inositol 1,4,5,6-tetrakisphosphate  (nucleus)
   Genes: YALI1_B14978g

58. inositol-1,4,5-trisphosphate 3-kinase, nucleus (R426), EC 2.7.1.127, 2.7.-.-
   ATP + 1D-myo-inositol 1,4,5-trisphosphate → 8 H+_p+1 + ADP + 1D-myo-inositol 1,3,4,5-tetrakisphosphate  (nucleus)
   Genes: YALI1_B14978g

59. Reaction (R2045), EC 3.1.1.5
   sn-glycero-3-phosphocholine + fatty acid → 1-acylglycerophosphocholine  (extracellular)
   Genes: YALI1_F25649g or YALI1_F18979g or YALI1_E19263g or YALI1_D10495g or COBRAProtein910

60. Reaction (R2046)
   GDP-alpha-D-mannose + inositol-P-ceramide B' (C24) ⇌ mannosylinositol phosphorylceramide B' (C24)  (Golgi apparatus)
   Genes: COBRAProtein989

61. 1-phosphatidylinositol-3-phosphate 5-kinase (R8), EC 2.7.1.150, 2.7.1.68
   1-phosphatidyl-1D-myo-inositol 3-phosphate + ATP → 1-phosphatidyl-1D-myo-inositol 3,5-bisphosphate + ADP + H+_p+1  (endosome)
   Genes: YALI1_F30903g

62. PI 3,5-P2 phosphatase (R1752), EC 3.1.3.36
   1-phosphatidyl-1D-myo-inositol 3,5-bisphosphate + H2O → 1-phosphatidyl-1D-myo-inositol 3-phosphate + phosphate  (endosome)
   Genes: YALI1_D08205g

63. PI 3-P phosphatase (R1744), EC 3.1.3.36
   1-phosphatidyl-1D-myo-inositol 3-phosphate + H2O → phosphate + 1-phosphatidyl-1D-myo-inositol  (endosome)
   Genes: YALI1_D08205g

64. phosphatidylinositol 4-kinase (R1717), EC 2.7.1.67
   ATP + 1-phosphatidyl-1D-myo-inositol → ADP + H+_p+1 + 1-phosphatidyl-1D-myo-inositol 4-phosphate  (endosome)
   Genes: YALI1_E33150g or COBRAProtein899

65. phosphatidylinositol-4-phosphate 5-kinase (R1718), EC 2.7.1.68
   ATP + 1-phosphatidyl-1D-myo-inositol 4-phosphate → ADP + H+_p+1 + 1-phosphatidyl-1D-myo-inositol 4,5-bisphosphate  (endosome)
   Genes: YALI1_F30903g

66. PI 4,5-P2 phosphatase (R1754), EC 3.1.3.36
   H2O + 1-phosphatidyl-1D-myo-inositol 4,5-bisphosphate → phosphate + 1-phosphatidyl-1D-myo-inositol 4-phosphate  (endosome)
   Genes: YALI1_D08205g

67. PI 4-P phosphatase (R1748), EC 3.1.3.36
   H2O + 1-phosphatidyl-1D-myo-inositol 4-phosphate → phosphate + 1-phosphatidyl-1D-myo-inositol  (endosome)
   Genes: YALI1_D08205g

68. PI phospholipase B (R1738), EC 3.1.1.5
   H2O + 1-phosphatidyl-1D-myo-inositol → H+_p+1 + fatty acid + 1-acylglycerophosphoinositol  (endosome)
   Genes: YALI1_E19263g or YALI1_D10495g or COBRAProtein910 or COBRAProtein913